Path2Models BMID000000141302: Novobiocin biosynthesis
Organism: Corynebacterium variabile (strain DSM 44702 / JCM 12073 / NCIMB 30131)
2 reactions and 4 genes.
The model assigns no subsystems; reactions are grouped by the KEGG pathway of their KEGG reaction, so a group may be only a fragment of its pathway. Arrows are two-way because the pipeline did not curate directions.

- 2-oxoglutarate + L-tyrosine zwitterion <=> 3-(4-hydroxyphenyl)pyruvate + L-glutamate in the intracellular. L-tyrosine:2-oxoglutarate aminotransferase (EC 2.6.1.1, 2.6.1.5, 2.6.1.57, 2.6.1.9), encoded by CVAR_1201 or CVAR_2566.
- prephenate + NAD(+) <=> NADH(2-) + CO(2) + 3-(4-hydroxyphenyl)pyruvate in the intracellular. Prephenate:NAD+ oxidoreductase(decarboxylating) (EC 1.3.1.12, 1.3.1.43, 1.3.1.52), encoded by CVAR_2555 or MetaCyc_GHOU_2636_MONOMER.